One subsystem of GCA_029023785.1 (dienerlab/2026_strain_course), a genome-scale metabolic model of an organism or community that the file does not name: 5 reactions and 3 genes.

1. L-Glutamine amidohydrolase, EC 3.5.1.38, 3.5.1.2
   H2O + L-Glutamine → NH3 + L-Glutamate  (cytosol)
   Genes: CP118955_1_1198 or CP118955_1_1990

2. L-Glutamate:tRNA(Glu) ligase (AMP-forming), EC 6.1.1.17
   ATP + L-Glutamate + tRNA-Glu → PPi + H+ + AMP + L-Glutamyl-tRNA-Glu  (cytosol)
   Genes: CP118955_1_2278

3. L-Asparagine amidohydrolase, EC 3.5.1.38, 3.5.1.2
   H2O + L-Asparagine → NH3 + L-Aspartate  (cytosol)
   Genes: CP118955_1_1198 or CP118955_1_1990

4. L-Aspartate ammonia-lyase, EC 3.5.1.38, 3.5.1.2
   L-Aspartate → NH3 + Fumarate  (cytosol)
   Genes: CP118955_1_1198 or CP118955_1_1990

5. D-Glutamine amidohydrolase, EC 3.5.1.38, 3.5.1.2
   H2O + D-Glutamine → NH3 + D-Glutamate  (cytosol)
   Genes: CP118955_1_1198 or CP118955_1_1990

Subsystem: glutaminyl-tRNAgln biosynthesis via transamidation